A KEGG organism pathway
Organism: Mycobacterium intracellulare ATCC 13950 (Prokaryotes > Bacteria > Actinomycetota > Mycobacterium)
Derived from the reference map by orthology, which does not show that the pathway is active here.

Reaction sequence 1
(1) L-Glutamate => 4-Aminobutanoate. L-Glutamate <=> 4-Aminobutanoate + CO2 (R00261, EC 4.1.1.15). Catalysed by glutamate decarboxylase: OCU_42380.
(2) 4-Aminobutanoate <=> Succinate semialdehyde. 4-Aminobutanoate + 2-Oxoglutarate <=> Succinate semialdehyde + L-Glutamate (R01648, EC 2.6.1.19). Catalysed by 4-aminobutyrate aminotransferase / (S)-3-amino-2-methylpropionate transaminase / 5-aminovalerate transaminase: OCU_32960.
(3) Succinate semialdehyde => Succinate. Succinate semialdehyde + NAD+ + H2O <=> Succinate + NADH + H+ (R00713, EC 1.2.1.16). Catalysed by succinate-semialdehyde dehydrogenase / glutarate-semialdehyde dehydrogenase: OCU_48440, OCU_28870. Alternatively: Succinate semialdehyde + NADP+ + H2O <=> Succinate + NADPH + H+ (R00714, EC 1.2.1.16, 1.2.1.79). Catalysed by succinate-semialdehyde dehydrogenase / glutarate-semialdehyde dehydrogenase: OCU_48440, OCU_28870.

Further reactions
- L-Glutamate <=> Ammonia + 2-Oxoglutarate. L-Glutamate + NAD+ + H2O <=> 2-Oxoglutarate + Ammonia + NADH + H+ (R00243, EC 1.4.1.2). Catalysed by glutamate dehydrogenase: OCU_17760.
- L-Glutamate <=> Ammonia + 2-Oxoglutarate. L-Glutamate + NADP+ + H2O <=> 2-Oxoglutarate + Ammonia + NADPH + H+ (R00248, EC 1.4.1.13). Catalysed by glutamate synthase (NADPH) large chain: OCU_01750; glutamate synthase (NADPH) small chain: OCU_01760.
- L-Glutamine + 2-Oxoglutarate => L-Glutamate. 2 L-Glutamate + NADP+ <=> L-Glutamine + 2-Oxoglutarate + NADPH + H+ (R00114, EC 1.4.1.13). Catalysed by glutamate synthase (NADPH) large chain: OCU_01750; glutamate synthase (NADPH) small chain: OCU_01760.
- L-Glutamate => L-Glutamine. ATP + L-Glutamate + Ammonia <=> ADP + Orthophosphate + L-Glutamine (R00253, EC 6.3.1.2). Catalysed by glutamine synthetase: OCU_26450, OCU_35520, OCU_22300, OCU_22370.
- L-Glutamine => Ammonia + L-Glutamate. L-Glutamine + H2O <=> L-Glutamate + Ammonia (R00256, EC 3.5.1.2, 6.3.5.5). Catalysed by carbamoyl-phosphate synthase large subunit: OCU_32260; carbamoyl-phosphate synthase small subunit: OCU_32270; phosphoribosylformylglycinamidine synthase subunit PurQ / glutaminase: OCU_06330.
- L-Glutamine => Carbamoyl phosphate. 2 ATP + L-Glutamine + HCO3- + H2O <=> 2 ADP + Orthophosphate + L-Glutamate + Carbamoyl phosphate (R00575, EC 6.3.5.5). Catalysed by carbamoyl-phosphate synthase large subunit: OCU_32260; carbamoyl-phosphate synthase small subunit: OCU_32270.
- L-Glutamine => D-Glucosamine 6-phosphate. L-Glutamine + D-Fructose 6-phosphate <=> L-Glutamate + D-Glucosamine 6-phosphate (R00768, EC 2.6.1.16). Catalysed by glutamine---fructose-6-phosphate transaminase (isomerizing): OCU_42420.
- L-Glutamine => 5-Phosphoribosylamine. 5-Phosphoribosylamine + Diphosphate + L-Glutamate <=> L-Glutamine + 5-Phospho-alpha-D-ribose 1-diphosphate + H2O (R01072, EC 2.4.2.14). Catalysed by amidophosphoribosyltransferase: OCU_06590.
- (S)-1-Pyrroline-5-carboxylate <=> L-Glutamate. (S)-1-Pyrroline-5-carboxylate + NAD+ + 2 H2O <=> L-Glutamate + NADH + H+ (R00707, EC 1.2.1.88). Catalysed by 1-pyrroline-5-carboxylate dehydrogenase: OCU_12350.
- (S)-1-Pyrroline-5-carboxylate <=> L-Glutamate. (S)-1-Pyrroline-5-carboxylate + NADP+ + 2 H2O <=> L-Glutamate + NADPH + H+ (R00708, EC 1.2.1.88). Catalysed by 1-pyrroline-5-carboxylate dehydrogenase: OCU_12350.
- L-Alanine <=> Pyruvate. L-Alanine + 2-Oxoglutarate <=> Pyruvate + L-Glutamate (R00258, EC 2.6.1.2). Catalysed by alanine-synthesizing transaminase: OCU_46970.
- Pyruvate => L-Alanine. L-Alanine + NAD+ + H2O <=> Pyruvate + Ammonia + NADH + H+ (R00396, EC 1.4.1.1). Catalysed by alanine dehydrogenase: OCU_35040.
- L-Aspartate => Oxaloacetate. L-Aspartate + H2O + Oxygen <=> Oxaloacetate + Ammonia + Hydrogen peroxide (R00357, EC 1.4.3.16). Catalysed by L-aspartate oxidase: OCU_30230.
- L-Asparagine => L-Aspartate. L-Asparagine + H2O <=> L-Aspartate + Ammonia (R00485, EC 3.5.1.1). Catalysed by L-asparaginase: OCU_30700.
- L-Aspartate <=> L-Asparagine. ATP + L-Aspartate + L-Glutamine + H2O <=> AMP + Diphosphate + L-Asparagine + L-Glutamate (R00578, EC 6.3.5.4). Catalysed by asparagine synthase (glutamine-hydrolysing): OCU_28760, OCU_22600.
- L-Aspartate => N6-(1,2-Dicarboxyethyl)-AMP. GTP + IMP + L-Aspartate <=> GDP + Orthophosphate + N6-(1,2-Dicarboxyethyl)-AMP (R01135, EC 6.3.4.4). Catalysed by adenylosuccinate synthase: OCU_46610.
- N6-(1,2-Dicarboxyethyl)-AMP => Fumarate. N6-(1,2-Dicarboxyethyl)-AMP <=> Fumarate + AMP (R01083, EC 4.3.2.2). Catalysed by adenylosuccinate lyase: OCU_06200.
- L-Aspartate => N-Carbamoyl-L-aspartate. Carbamoyl phosphate + L-Aspartate <=> Orthophosphate + N-Carbamoyl-L-aspartate (R01397, EC 2.1.3.2). Catalysed by aspartate carbamoyltransferase catalytic subunit: OCU_32300.
- L-Aspartate => N-(L-Arginino)succinate. ATP + L-Citrulline + L-Aspartate <=> AMP + Diphosphate + N-(L-Arginino)succinate (R01954, EC 6.3.4.5). Catalysed by argininosuccinate synthase: OCU_29400.
- N-(L-Arginino)succinate => Fumarate. N-(L-Arginino)succinate <=> Fumarate + L-Arginine (R01086, EC 4.3.2.1). Catalysed by argininosuccinate lyase: OCU_29390.

This pathway is Alanine, aspartate and glutamate metabolism - Mycobacterium intracellulare ATCC 13950.
KEGG pathway mia00250
Class: Metabolism > Amino acid metabolism

Modules complete in this genome
- GABA (gamma-Aminobutyrate) shunt (M00027)
